L-valine degradation I in an organism or community that the file does not name
Subsystem of Cecum.out.p_ctg.gfa.seq.fa.len.linear.fa.bin.852 (ParkinsonLab/ChickenGIT_modeling), a genome-scale metabolic model of an organism or community that the file does not name. It holds 8 reactions and 4 genes.

- NAD + CoA + 3-Methyl-2-oxobutanoate => CO2 + NADH + Isobutyryl-CoA in the cytosol. 3-methyl-2-oxobutanoate:NAD+ oxidoreductase (CoA-mehtylpropanoylating) (EC 1.2.1.25), encoded by sequence_2_702247_700886.
- NAD + CoA + 4MOP => CO2 + NADH + Isovaleryl-CoA in the cytosol. 4-methyl-2-oxopentanoate:NAD+ oxidoreductase (CoA-mehtylpropanoylating) (EC 1.2.1.25), encoded by sequence_2_702247_700886.
- (S)-3-Hydroxybutyryl-CoA <=> H2O + Crotonyl-CoA in the cytosol. (S)-3-Hydroxybutanoyl-CoA hydro-lyase (EC 4.2.1.150), encoded by sequence_3_72547_73290.
- (R)-3-Hydroxybutanoyl-CoA <=> H2O + Crotonyl-CoA in the cytosol. (3R)-3-Hydroxybutanoyl-CoA hydro-lyase (EC 4.2.1.150), encoded by sequence_3_72547_73290.
- H2O + H+ + Crotonyl-CoA <=> 3-Hydroxybutanoyl-CoA in the cytosol. rxn03874 (EC 4.2.1.150), encoded by sequence_3_72547_73290.
- H+ + NADH + Tiglyl-CoA => NAD + 2-Methylbutyryl-CoA in the cytosol. 2-methyl-branched-chain-acyl-CoA:NAD+ 2-oxidoreductase (EC 1.3.8.5, 1.3.1.52), encoded by sequence_3_74694_75860.
- NAD + CoA + 3MOP => CO2 + NADH + 2-Methylbutyryl-CoA in the cytosol. (S)-3-methyl-2-oxopentanoate:NAD+ 2-oxidoreductase (CoA-methylbutanoylating) (EC 1.2.1.25), encoded by sequence_2_702247_700886.
- NAD + (2R)-3-hydroxy-2-methylpropanoate <=> H+ + NADH + (2S)-2-methyl-3-oxopropanoate in the cytosol. 3-Hydroxy-2-methylpropanoate:NAD+ oxidoreductase (EC 1.1.1.35), encoded by sequence_3_73706_74539.